Glycerolipid metabolism - Granulibacter bethesdensis CGDNIH4
KEGG pathway gbs00561
Organism: Granulibacter bethesdensis CGDNIH4 (Prokaryotes > Bacteria > Alphaproteobacteria > Granulibacter)
Projected from a reference pathway through KEGG orthologs, so not all of it need apply to this organism.
Class: Metabolism > Lipid metabolism

[Reactions]
- 1-Acyl-sn-glycerol 3-phosphate => Phosphatidate. Phosphatidate + CoA <=> 1-Acyl-sn-glycerol 3-phosphate + Acyl-CoA (R02241, EC 2.3.1.51). Catalysed by 1-acyl-sn-glycerol-3-phosphate acyltransferase: GbCGDNIH4_0134.
- Acyl phosphate + sn-Glycerol 3-phosphate => 1-Acyl-sn-glycerol 3-phosphate. Acyl phosphate + sn-Glycerol 3-phosphate <=> 1-Acyl-sn-glycerol 3-phosphate + Orthophosphate (R12241, EC 2.3.1.275). Catalysed by acyl phosphate:glycerol-3-phosphate acyltransferase: GbCGDNIH4_0806.
- 1,2-Diacyl-sn-glycerol => 1,2-Diacyl-3-alpha-D-glucosyl-sn-glycerol. UDP-glucose + 1,2-Diacyl-sn-glycerol <=> UDP + 1,2-Diacyl-3-alpha-D-glucosyl-sn-glycerol (R10850, EC 2.4.1.337). Catalysed by 1,2-diacylglycerol 3-alpha-glucosyltransferase/glucuronosyltransferase: GbCGDNIH4_2247.
- D-Glycerate => 2-Phospho-D-glycerate. D-Glycerate + ATP <=> 2-Phospho-D-glycerate + ADP (R08572, EC 2.7.1.165). Catalysed by glycerate 2-kinase: GbCGDNIH4_0364.
- Glycerol <=> D-Glyceraldehyde. Glycerol + NADP+ <=> D-Glyceraldehyde + NADPH + H+ (R01041, EC 1.1.1.2). Catalysed by alcohol dehydrogenase (NADP+): GbCGDNIH4_2346.
- Acyl-[acyl-carrier protein] => Acyl phosphate. Acyl-[acyl-carrier protein] + Orthophosphate <=> Acyl phosphate + Acyl-carrier protein (R12240, EC 2.3.1.274). Catalysed by phosphate acyltransferase: GbCGDNIH4_1013.
